Pathway: Fatty acid metabolism - Streptomyces sp. FR-008
KEGG pathway stfr01212
Organism: Streptomyces sp. FR-008 (Prokaryotes > Bacteria > Actinomycetota > Streptomyces)
The steps and any description are KEGG's general ones. This genome's genes are matched to them by orthology.
Only part of this genome's gene assignments is listed here.
Class: Pathway map

beta-Oxidation (module M00087, complete in this genome)
1. Palmitoyl-CoA => trans-Hexadec-2-enoyl-CoA. Palmitoyl-CoA + FAD <=> trans-Hexadec-2-enoyl-CoA + FADH2 (R01279, EC 1.3.8.7). Catalysed by acyl-CoA dehydrogenase: acd (SFR_5995).
2. trans-Hexadec-2-enoyl-CoA <=> (S)-3-Hydroxyhexadecanoyl-CoA. (S)-3-Hydroxyhexadecanoyl-CoA <=> trans-Hexadec-2-enoyl-CoA + H2O (R04738, EC 4.2.1.17). Catalysed by 3-hydroxyacyl-CoA dehydrogenase / enoyl-CoA hydratase / 3-hydroxybutyryl-CoA epimerase: SFR_0602.
3. (S)-3-Hydroxyhexadecanoyl-CoA <=> 3-Oxopalmitoyl-CoA. (S)-3-Hydroxyhexadecanoyl-CoA + NAD+ <=> 3-Oxopalmitoyl-CoA + NADH + H+ (R04737, EC 1.1.1.35). Catalysed by 3-hydroxyacyl-CoA dehydrogenase / enoyl-CoA hydratase / 3-hydroxybutyryl-CoA epimerase: SFR_0602.
4. 3-Oxopalmitoyl-CoA <=> Tetradecanoyl-CoA + Acetyl-CoA. Tetradecanoyl-CoA + Acetyl-CoA <=> CoA + 3-Oxopalmitoyl-CoA (R03991, EC 2.3.1.16). Catalysed by acetyl-CoA acyltransferase: SFR_1066.
5. Tetradecanoyl-CoA => trans-Tetradec-2-enoyl-CoA. Tetradecanoyl-CoA + FAD <=> trans-Tetradec-2-enoyl-CoA + FADH2 (R03990, EC 1.3.8.7). Catalysed by acyl-CoA dehydrogenase: acd.
6. trans-Tetradec-2-enoyl-CoA <=> (S)-3-Hydroxytetradecanoyl-CoA. (S)-3-Hydroxytetradecanoyl-CoA <=> trans-Tetradec-2-enoyl-CoA + H2O (R04740, EC 4.2.1.17). Catalysed by 3-hydroxyacyl-CoA dehydrogenase / enoyl-CoA hydratase / 3-hydroxybutyryl-CoA epimerase: SFR_0602.
7. (S)-3-Hydroxytetradecanoyl-CoA <=> 3-Oxotetradecanoyl-CoA. (S)-3-Hydroxytetradecanoyl-CoA + NAD+ <=> 3-Oxotetradecanoyl-CoA + NADH (R04739, EC 1.1.1.35). Catalysed by 3-hydroxyacyl-CoA dehydrogenase / enoyl-CoA hydratase / 3-hydroxybutyryl-CoA epimerase: SFR_0602.
8. 3-Oxotetradecanoyl-CoA <=> Lauroyl-CoA + Acetyl-CoA. Lauroyl-CoA + Acetyl-CoA <=> CoA + 3-Oxotetradecanoyl-CoA (R03858, EC 2.3.1.16). Catalysed by acetyl-CoA acyltransferase: SFR_1066.
9. Lauroyl-CoA => 2-trans-Dodecenoyl-CoA. Lauroyl-CoA + FAD <=> 2-trans-Dodecenoyl-CoA + FADH2 (R03857, EC 1.3.8.7). Catalysed by acyl-CoA dehydrogenase: acd.
10. 2-trans-Dodecenoyl-CoA <=> (S)-3-Hydroxydodecanoyl-CoA. (S)-3-Hydroxydodecanoyl-CoA <=> 2-trans-Dodecenoyl-CoA + H2O (R04170, EC 4.2.1.17). Catalysed by 3-hydroxyacyl-CoA dehydrogenase / enoyl-CoA hydratase / 3-hydroxybutyryl-CoA epimerase: SFR_0602.
11. (S)-3-Hydroxydodecanoyl-CoA <=> 3-Oxododecanoyl-CoA. (S)-3-Hydroxydodecanoyl-CoA + NAD+ <=> 3-Oxododecanoyl-CoA + NADH + H+ (R04741, EC 1.1.1.35). Catalysed by 3-hydroxyacyl-CoA dehydrogenase / enoyl-CoA hydratase / 3-hydroxybutyryl-CoA epimerase: SFR_0602.
12. 3-Oxododecanoyl-CoA <=> Decanoyl-CoA + Acetyl-CoA. Decanoyl-CoA + Acetyl-CoA <=> CoA + 3-Oxododecanoyl-CoA (R04742, EC 2.3.1.16). Catalysed by acetyl-CoA acyltransferase: SFR_1066.
13. Decanoyl-CoA => trans-Dec-2-enoyl-CoA. Decanoyl-CoA + FAD <=> trans-Dec-2-enoyl-CoA + FADH2 (R04754, EC 1.3.8.7). Catalysed by acyl-CoA dehydrogenase: acd.
14. trans-Dec-2-enoyl-CoA <=> (S)-Hydroxydecanoyl-CoA. (S)-Hydroxydecanoyl-CoA <=> trans-Dec-2-enoyl-CoA + H2O (R04744, EC 4.2.1.17). Catalysed by 3-hydroxyacyl-CoA dehydrogenase / enoyl-CoA hydratase / 3-hydroxybutyryl-CoA epimerase: SFR_0602.
15. (S)-Hydroxydecanoyl-CoA <=> 3-Oxodecanoyl-CoA. Reaction R04743.
16. 3-Oxodecanoyl-CoA <=> Octanoyl-CoA + Acetyl-CoA. Octanoyl-CoA + Acetyl-CoA <=> CoA + 3-Oxodecanoyl-CoA (R03778, EC 2.3.1.16). Catalysed by acetyl-CoA acyltransferase: SFR_1066.
17. Octanoyl-CoA => trans-Oct-2-enoyl-CoA. Octanoyl-CoA + FAD <=> trans-Oct-2-enoyl-CoA + FADH2 (R03777, EC 1.3.8.7). Catalysed by acyl-CoA dehydrogenase: acd.
18. trans-Oct-2-enoyl-CoA <=> (S)-3-Hydroxyoctanoyl-CoA. (S)-3-Hydroxyoctanoyl-CoA <=> trans-Oct-2-enoyl-CoA + H2O (R04746, EC 4.2.1.17). Catalysed by 3-hydroxyacyl-CoA dehydrogenase / enoyl-CoA hydratase / 3-hydroxybutyryl-CoA epimerase: SFR_0602.
19. (S)-3-Hydroxyoctanoyl-CoA <=> 3-Oxooctanoyl-CoA. (S)-3-Hydroxyoctanoyl-CoA + NAD+ <=> 3-Oxooctanoyl-CoA + NADH + H+ (R04745, EC 1.1.1.35). Catalysed by 3-hydroxyacyl-CoA dehydrogenase / enoyl-CoA hydratase / 3-hydroxybutyryl-CoA epimerase: SFR_0602.
20. 3-Oxooctanoyl-CoA <=> Hexanoyl-CoA + Acetyl-CoA. Hexanoyl-CoA + Acetyl-CoA <=> CoA + 3-Oxooctanoyl-CoA (R04747, EC 2.3.1.16). Catalysed by acetyl-CoA acyltransferase: SFR_1066.
21. Hexanoyl-CoA => trans-Hex-2-enoyl-CoA. Hexanoyl-CoA + FAD <=> trans-Hex-2-enoyl-CoA + FADH2 (R04751, EC 1.3.8.7). Catalysed by acyl-CoA dehydrogenase: acd.
22. trans-Hex-2-enoyl-CoA <=> (S)-Hydroxyhexanoyl-CoA. (S)-Hydroxyhexanoyl-CoA <=> trans-Hex-2-enoyl-CoA + H2O (R04749, EC 4.2.1.17). Catalysed by 3-hydroxyacyl-CoA dehydrogenase / enoyl-CoA hydratase / 3-hydroxybutyryl-CoA epimerase: SFR_0602.
23. (S)-Hydroxyhexanoyl-CoA <=> 3-Oxohexanoyl-CoA. (S)-Hydroxyhexanoyl-CoA + NAD+ <=> 3-Oxohexanoyl-CoA + NADH + H+ (R04748, EC 1.1.1.35). Catalysed by 3-hydroxyacyl-CoA dehydrogenase / enoyl-CoA hydratase / 3-hydroxybutyryl-CoA epimerase: SFR_0602.
24. 3-Oxohexanoyl-CoA <=> Butanoyl-CoA + Acetyl-CoA. Acetyl-CoA + Butanoyl-CoA <=> CoA + 3-Oxohexanoyl-CoA (R01177, EC 2.3.1.16). Catalysed by acetyl-CoA acyltransferase: SFR_1066.
25. Butanoyl-CoA <=> Crotonoyl-CoA. Butanoyl-CoA + FAD <=> FADH2 + Crotonoyl-CoA (R01175, EC 1.3.8.7). Catalysed by acyl-CoA dehydrogenase: acd.
26. Crotonoyl-CoA <=> (S)-3-Hydroxybutanoyl-CoA. (S)-3-Hydroxybutanoyl-CoA <=> Crotonoyl-CoA + H2O (R03026, EC 4.2.1.17). Catalysed by 3-hydroxyacyl-CoA dehydrogenase / enoyl-CoA hydratase / 3-hydroxybutyryl-CoA epimerase: SFR_0602.
27. (S)-3-Hydroxybutanoyl-CoA <=> Acetoacetyl-CoA. (S)-3-Hydroxybutanoyl-CoA + NAD+ <=> Acetoacetyl-CoA + NADH + H+ (R01975, EC 1.1.1.35). Catalysed by 3-hydroxyacyl-CoA dehydrogenase / enoyl-CoA hydratase / 3-hydroxybutyryl-CoA epimerase: SFR_0602.
28. Acetoacetyl-CoA <=> Acetyl-CoA. 2 Acetyl-CoA <=> CoA + Acetoacetyl-CoA (R00238, EC 2.3.1.16). Catalysed by acetyl-CoA acyltransferase: SFR_1066.

Further reactions
  Acetyl-[acyl-carrier protein] + Malonyl-[acyl-carrier protein] => Acetoacetyl-[acp]. Acetyl-[acyl-carrier protein] + Malonyl-[acyl-carrier protein] <=> Acetoacetyl-[acp] + CO2 + Acyl-carrier protein (R04355, EC 2.3.1.179). Catalysed by 3-oxoacyl-[acyl-carrier-protein] synthase II: SFR_5273.
  Butyryl-[acp] + Malonyl-[acyl-carrier protein] => 3-Oxohexanoyl-[acp]. Butyryl-[acp] + Malonyl-[acyl-carrier protein] <=> 3-Oxohexanoyl-[acp] + CO2 + Acyl-carrier protein (R04952, EC 2.3.1.179). Catalysed by 3-oxoacyl-[acyl-carrier-protein] synthase II: SFR_5273.
  Hexanoyl-[acp] + Malonyl-[acyl-carrier protein] => 3-Oxooctanoyl-[acp]. Hexanoyl-[acp] + Malonyl-[acyl-carrier protein] <=> 3-Oxooctanoyl-[acp] + CO2 + Acyl-carrier protein (R04957, EC 2.3.1.179). Catalysed by 3-oxoacyl-[acyl-carrier-protein] synthase II: SFR_5273.
  Octanoyl-[acp] + Malonyl-[acyl-carrier protein] => 3-Oxodecanoyl-[acp]. Octanoyl-[acp] + Malonyl-[acyl-carrier protein] <=> 3-Oxodecanoyl-[acp] + CO2 + Acyl-carrier protein (R04960, EC 2.3.1.179). Catalysed by 3-oxoacyl-[acyl-carrier-protein] synthase II: SFR_5273.
  Decanoyl-[acp] + Malonyl-[acyl-carrier protein] => 3-Oxododecanoyl-[acp]. Decanoyl-[acp] + Malonyl-[acyl-carrier protein] <=> 3-Oxododecanoyl-[acp] + CO2 + Acyl-carrier protein (R04963, EC 2.3.1.179). Catalysed by 3-oxoacyl-[acyl-carrier-protein] synthase II: SFR_5273.
  Dodecanoyl-[acyl-carrier protein] + Malonyl-[acyl-carrier protein] => 3-Oxotetradecanoyl-[acp]. Dodecanoyl-[acyl-carrier protein] + Malonyl-[acyl-carrier protein] <=> 3-Oxotetradecanoyl-[acp] + CO2 + Acyl-carrier protein (R04726, EC 2.3.1.179). Catalysed by 3-oxoacyl-[acyl-carrier-protein] synthase II: SFR_5273.
  Tetradecanoyl-[acp] + Malonyl-[acyl-carrier protein] => 3-Oxohexadecanoyl-[acp]. Tetradecanoyl-[acp] + Malonyl-[acyl-carrier protein] <=> 3-Oxohexadecanoyl-[acp] + CO2 + Acyl-carrier protein (R04968, EC 2.3.1.179). Catalysed by 3-oxoacyl-[acyl-carrier-protein] synthase II: SFR_5273.
  Acetyl-CoA => Malonyl-CoA. ATP + Acetyl-CoA + HCO3- <=> ADP + Orthophosphate + Malonyl-CoA (R00742, EC 6.4.1.2). Catalysed by acetyl-CoA/propionyl-CoA/long-chain acyl-CoA carboxylase, biotin carboxylase, biotin carboxyl carrier protein: SFR_4726.
  Hexadecanoyl-[acp] => 3-Oxostearoyl-[acp]. Hexadecanoyl-[acp] + Malonyl-[acyl-carrier protein] <=> 3-Oxostearoyl-[acp] + Acyl-carrier protein + CO2 (R07762, EC 2.3.1.179). Catalysed by 3-oxoacyl-[acyl-carrier-protein] synthase II: SFR_5273.
  Links Octadecanoyl-[acyl-carrier protein] and Oleoyl-[acyl-carrier protein]. Octadecanoyl-[acyl-carrier protein] + 2 Reduced ferredoxin + Oxygen + 2 H+ <=> Oleoyl-[acyl-carrier protein] + 2 Oxidized ferredoxin + 2 H2O (R03370, EC 1.14.19.2). Catalysed by acyl-[acyl-carrier protein] desaturase: SFR_0620.
  Links Stearoyl-CoA and Oleoyl-CoA. Stearoyl-CoA + 2 Ferrocytochrome b5 + Oxygen + 2 H+ <=> Oleoyl-CoA + 2 Ferricytochrome b5 + 2 H2O (R02222, EC 1.14.19.1). Catalysed by stearoyl-CoA desaturase (Delta-9 desaturase): SFR_2624.
  Links Stearoyl-CoA and Oleoyl-CoA. Stearoyl-CoA + NADPH + H+ + Oxygen <=> Oleoyl-CoA + NADP+ + 2 H2O (R12048, EC 1.14.19.-). Catalysed by NADPH-dependent stearoyl-CoA 9-desaturase: SFR_0078.

Modules complete in this genome
  beta-Oxidation (M00087)
